Purine metabolism in Chlamydomonas reinhardtii
Subsystem of iCre1355_mixo (FarukEfe/McMasterU-iGEM-2025-Modelling), a genome-scale metabolic model of Chlamydomonas reinhardtii. It holds 119 reactions and 128 genes.

1. (S)-ureidoglycolate amidohydrolase (decarboxylating)
   (-)-Ureidoglycolate + H2O + 2 H+ ⇌ Glyoxylate + 2 Ammonium + CO2  (cytosol)
   Genes: Cre06.g276700.t1.2

2. ATP:adenylylsulfate 3'-phosphotransferase, chloroplast, EC 2.7.1.25
   ATP + Adenosine 5'-phosphosulfate → ADP + 3'-Phosphoadenylyl sulfate + H+  (chloroplast)
   Genes: Cre16.g677500.t1.2

3. ATP:adenylylsulfate 3'-phosphotransferase, mitochondria, EC 2.7.1.25
   ATP + Adenosine 5'-phosphosulfate → ADP + 3'-Phosphoadenylyl sulfate + H+  (mitochondria)
   Genes: Cre16.g677500.t1.2

4. ADP:ATP adenylyltransferase, EC 2.7.7.53
   ADP + ATP + H+ → Phosphate + P1,P4-Bis(5'-adenosyl) tetraphosphate  (nucleus)
   Genes: Cre16.g648850.t1.2

5. bis(5'-nucleosyl)-tetraphosphatase (symmetrical), EC 3.6.1.41
   P1,P4-Bis(5'-adenosyl) tetraphosphate + H2O → 2 ADP + 2 H+  (nucleus)
   Genes: Cre01.g031550.t1.1

6. adenylate cyclase
   ATP → cAMP + Diphosphate  (cytosol)
   Genes: Cre01.g053450.t1.1 or Cre06.g300500.t1.1 or Cre09.g387200.t1.1 or Cre07.g320750.t1.1 or Cre12.g527700.t1.1 or Cre13.g607100.t1.2 or Cre12.g547351.t1.2 or Cre14.g628850.t1.1 or Cre02.g117000.t1.1

7. adenosine 3',5'-phosphate 5'-nucleotidohydrolase
   cAMP + H2O → AMP + H+  (cytosol)
   Genes: Cre12.g499250.t1.1 or Cre12.g509550.t1.1 or Cre14.g617650.t1.1 or Cre14.g617700.t1.1 or Cre02.g141786.t1.1 or Cre07.g342350.t1.2 or Cre11.g467673.t1.1 or Cre01.g015200.t1.1 or Cre02.g080550.t1.1 or Cre13.g605100.t1.2

8. adenylate cyclase, nucleus, EC 4.6.1.1
   ATP → cAMP + Diphosphate  (nucleus)
   Genes: Cre01.g053450.t1.1 or Cre06.g300500.t1.1 or Cre09.g387200.t1.1 or Cre07.g320750.t1.1 or Cre12.g527700.t1.1 or Cre13.g607100.t1.2 or Cre12.g547351.t1.2 or Cre14.g628850.t1.1 or Cre02.g117000.t1.1

9. adenosine 3',5'-phosphate 5'-nucleotidohydrolase, nucleus, EC 3.1.4.17, 3.1.4.53
   cAMP + H2O → AMP + H+  (nucleus)
   Genes: Cre12.g499250.t1.1 or Cre12.g509550.t1.1 or Cre14.g617650.t1.1 or Cre14.g617700.t1.1 or Cre02.g141786.t1.1 or Cre07.g342350.t1.2 or Cre11.g467673.t1.1 or Cre01.g015200.t1.1 or Cre02.g080550.t1.1 or Cre13.g605100.t1.2

10. adenosine kinase, mitochondria
   ATP + Adenosine → ADP + AMP + H+  (mitochondria)
   Genes: Cre03.g204601.t1.1

11. ADP-apyrase
   ADP + H2O → AMP + Phosphate + H+  (cytosol)
   Genes: Cre06.g273500.t1.2 or Cre06.g273500.t2.1 or Cre07.g330600.t1.1 or Cre03.g184800.t1.1

12. adenylosuccinate synthase, chloroplast, EC 6.3.4.4
   GTP + IMP + L-Aspartate → GDP + Phosphate + N6-(1,2-Dicarboxyethyl)-AMP + 3 H+  (chloroplast)
   Genes: Cre17.g734100.t1.2

13. dGTP:pyruvate 2-O-phosphotransferase, mitochondria, EC 2.7.1.40
   dGDP + Phosphoenolpyruvate + 2 H+ → dGTP + Pyruvate  (mitochondria)
   Genes: Cre12.g533550.t1.1 or Cre10.g426292.t1.1 or Cre05.g234700.t1.1 or Cre03.g144847.t1.1 or Cre02.g147900.t1.1 or Cre02.g147900.t2.1 or Cre02.g147900.t3.1 or Cre02.g147900.t4.1

14. AMP-5'-nucleotidase
   AMP + H2O → Adenosine + Phosphate  (cytosol)
   Genes: Cre10.g456900.t1.2 or Cre13.g573150.t1.1

15. adenosine deaminase
   Adenosine + H2O + H+ → Inosine + Ammonium  (cytosol)
   Genes: Cre03.g161000.t1.1 or Cre05.g246377.t1.1

16. Inosine ribohydrolase
   Inosine + H2O → Hypoxanthine + D-Ribose  (cytosol)
   Genes: Cre04.g224100.t1.2 or Cre04.g224100.t2.1

17. hypoxanthine phosphoribosyltransferase
   Hypoxanthine + 5-Phospho-alpha-D-ribose 1-diphosphate ⇌ IMP + Diphosphate  (cytosol)
   Genes: Cre17.g708100.t1.2 or Cre04.g217934.t1.1 or Cre08.g358900.t1.2

18. IMP cyclohydrolase
   5-Formamido-1-(5-phospho-D-ribosyl)imidazole-4-carboxamide ⇌ IMP + H2O  (cytosol)
   Genes: Cre12.g537581.t1.1

19. adenylosuccinate synthase, EC 6.3.4.4
   GTP + IMP + L-Aspartate → GDP + Phosphate + N6-(1,2-Dicarboxyethyl)-AMP + 2 H+  (cytosol)
   Genes: Cre17.g734100.t1.2

20. N6-(1,2-dicarboxyethyl)AMP AMP-lyase (fumarate-forming)
   N6-(1,2-Dicarboxyethyl)-AMP → Fumarate + AMP  (cytosol)
   Genes: Cre13.g565450.t1.2 or Cre13.g565321.t1.1

21. 1-(5'-Phosphoribosyl)-5-amino-4-(N-succinocarboxamide)-imidazole AMP-lyase
   (S)-2-[5-Amino-1-(5-phospho-D-ribosyl)imidazole-4-carboxamido]succinate ⇌ Fumarate + 5-Amino-1-(5-Phospho-D-ribosyl)imidazole-4-carboxamide  (cytosol)
   Genes: Cre13.g565450.t1.2 or Cre13.g565321.t1.1

22. phosphoribosylaminoimidazolecarboxamide formyltransferase
   10-Formyltetrahydrofolate + 5-Amino-1-(5-Phospho-D-ribosyl)imidazole-4-carboxamide ⇌ 5,6,7,8-Tetrahydrofolate + 5-Formamido-1-(5-phospho-D-ribosyl)imidazole-4-carboxamide  (cytosol)
   Genes: Cre12.g537581.t1.1

23. phosphoribosylglycinamide formyltransferase, cytosol
   10-Formyltetrahydrofolate + N1-(5-Phospho-D-ribosyl)glycinamide ⇌ 5,6,7,8-Tetrahydrofolate + N2-Formyl-N1-(5-phospho-D-ribosyl)glycinamide + H+  (cytosol)
   Genes: Cre12.g550700.t1.2

24. phosphoribosylformylglycinamidine synthase, EC 6.3.5.3
   ATP + N2-Formyl-N1-(5-phospho-D-ribosyl)glycinamide + L-Glutamine + H2O → ADP + Phosphate + 2-(Formamido)-N1-(5-phospho-D-ribosyl)acetamidine + L-Glutamate + H+  (cytosol)
   Genes: Cre08.g364800.t1.2

25. phosphoribosylformylglycinamidine cyclo-ligase, EC 6.3.3.1
   ATP + 2-(Formamido)-N1-(5-phospho-D-ribosyl)acetamidine → ADP + Phosphate + 5-amino-1-(5-phospho-D-ribosyl)imidazole  (cytosol)
   Genes: Cre07.g318750.t1.2

26. phosphoribosylaminoimidazole carboxylase, cytosol, EC 4.1.1.21
   5-amino-1-(5-phospho-D-ribosyl)imidazole + CO2 ⇌ 5-amino-1-(5-phospho-D-ribosyl)imidazole-4-carboxylate + 2 H+  (cytosol)
   Genes: Cre12.g503300.t1.2

27. phosphoribosylaminoimidazolesuccinocarboxamide synthase, cytosol, EC 6.3.3.1
   ATP + 5-amino-1-(5-phospho-D-ribosyl)imidazole-4-carboxylate + L-Aspartate → ADP + Phosphate + (S)-2-[5-Amino-1-(5-phospho-D-ribosyl)imidazole-4-carboxamido]succinate + H+  (cytosol)
   Genes: Cre03.g202113.t1.1

28. IMP-5'-nucleotidase
   IMP + H2O → Inosine + Phosphate  (cytosol)
   Genes: Cre10.g456900.t1.2 or Cre13.g573150.t1.1

29. Inosine hydrolase, EC 3.2.2.1, 3.2.2.2, 3.2.2.8
   H2O + Inosine → Hypoxanthine + D-Ribose  (cytosol)
   Genes: Cre06.g271050.t1.1 or Cre09.g411500.t1.1 or Cre09.g411500.t2.1

30. xanthine dehydrogenase
   Hypoxanthine + NAD+ + H2O → Xanthine + NADH + H+  (cytosol)
   Genes: Cre12.g545101.t1.1

31. XMP:pyrophosphate phosphoribosyltransferase
   Xanthine + 5-Phospho-alpha-D-ribose 1-diphosphate ⇌ Xanthosine 5'-phosphate + Diphosphate  (cytosol)
   Genes: Cre17.g708100.t1.2 or Cre04.g217934.t1.1 or Cre08.g358900.t1.2

32. GMP synthase, cytosol, EC 6.3.5.2
   ATP + Xanthosine 5'-phosphate + Ammonium → AMP + Diphosphate + GMP + 2 H+  (cytosol)
   Genes: Cre02.g092900.t1.2

33. GMP:diphosphate 5-phospho-alpha-D-ribosyltransferase, EC 2.4.2.22, 2.4.2.7, 2.4.2.8
   Guanine + 5-Phospho-alpha-D-ribose 1-diphosphate + H+ ⇌ GMP + Diphosphate  (cytosol)
   Genes: Cre17.g704850.t1.2 or Cre17.g708100.t1.2 or Cre04.g217934.t1.1 or Cre08.g358900.t1.2

34. ATP:GMP phosphotransferase
   ATP + GMP → ADP + GDP  (cytosol)
   Genes: Cre02.g084950.t1.2 or Cre09.g394102.t1.1 or Cre08.g377350.t1.1

35. GMP-5'-nucleotidase, EC 3.1.3.5
   GMP + H2O → Guanosine + Phosphate + H+  (cytosol)
   Genes: Cre10.g456900.t1.2 or Cre13.g573150.t1.1

36. ribosylpyrimidine nucleosidase
   Guanosine + H2O → Guanine + D-Ribose  (cytosol)
   Genes: Cre04.g224100.t1.2 or Cre04.g224100.t2.1

37. guanine deaminase, EC 3.5.4.3
   Guanine + H2O + 2 H+ → Xanthine + Ammonium  (cytosol)
   Genes: Cre03.g145267.t1.1

38. xanthine dehydrogenase
   Xanthine + NAD+ + H2O → Urate + NADH + H+  (cytosol)
   Genes: Cre12.g545101.t1.1

39. GMP synthase (glutamine-hydrolysing), cytosol
   ATP + Xanthosine 5'-phosphate + L-Glutamine + H2O → AMP + Diphosphate + GMP + L-Glutamate + 2 H+  (cytosol)
   Genes: Cre02.g092900.t1.2

40. XMP-5'-nucleotidase
   Xanthosine 5'-phosphate + H2O → Xanthosine + Phosphate  (cytosol)
   Genes: Cre10.g456900.t1.2 or Cre13.g573150.t1.1

41. Xanthosine ribohydrolase
   Xanthosine + H2O → Xanthine + D-Ribose  (cytosol)
   Genes: Cre04.g224100.t1.2 or Cre04.g224100.t2.1

42. IMP dehydrogenase, EC 1.1.1.205
   IMP + NAD+ + H2O → Xanthosine 5'-phosphate + NADH + H+  (cytosol)
   Genes: Cre14.g614300.t1.2

43. adenosine kinase
   ATP + Adenosine → ADP + AMP + H+  (cytosol)
   Genes: Cre03.g204601.t1.1

44. Adenosine ribohydrolase
   Adenosine + H2O → Adenine + D-Ribose  (cytosol)
   Genes: Cre04.g224100.t1.2 or Cre04.g224100.t2.1

45. AMP:diphosphate phospho-D-ribosyltransferase
   Adenine + 5-Phospho-alpha-D-ribose 1-diphosphate ⇌ AMP + Diphosphate  (cytosol)
   Genes: Cre17.g704850.t1.2 or Cre17.g708100.t1.2 or Cre04.g217934.t1.1 or Cre08.g358900.t1.2

46. AMP deaminase
   AMP + H2O + H+ → IMP + Ammonium  (cytosol)
   Genes: Cre12.g531700.t1.1

47. APS:ATP adenylyltransferase, EC 2.7.7.53
   Adenosine 5'-phosphosulfate + ATP → Sulfate + P1,P4-Bis(5'-adenosyl) tetraphosphate  (nucleus)
   Genes: Cre16.g648850.t1.2

48. ADP-ribose diphosphatase
   ADPribose + H2O → AMP + alpha-D-Ribose 5-phosphate + 2 H+  (cytosol)
   Genes: Cre16.g658075.t1.1 or Cre03.g189450.t1.2 or Cre03.g189500.t1.2 or Cre08.g367800.t1.2 or Cre06.g285200.t1.1 or Cre08.g373550.t1.2 or Cre02.g106500.t1.2 or Cre03.g184400.t1.2 or Cre09.g396900.t1.2

49. ribose-phosphate diphosphokinase
   ATP + alpha-D-Ribose 5-phosphate → AMP + 5-Phospho-alpha-D-ribose 1-diphosphate + H+  (cytosol)
   Genes: Cre08.g378850.t1.2 or Cre09.g394550.t1.2

50. 5-phosphoribosylamine:diphosphate phospho-alpha-D-ribosyltransferase (glutamate-amidating)
   L-Glutamine + 5-Phospho-alpha-D-ribose 1-diphosphate + H2O → 5-Phospho-beta-D-ribosylamine + Diphosphate + L-Glutamate  (cytosol)
   Genes: Cre05.g234638.t1.1

51. phosphoribosylamine---glycine ligase, EC 6.3.4.13
   ATP + 5-Phospho-beta-D-ribosylamine + Glycine → ADP + Phosphate + N1-(5-Phospho-D-ribosyl)glycinamide + 2 H+  (cytosol)
   Genes: Cre18.g749497.t1.1 or Cre18.g749647.t1.1

52. ATP:AMP phosphotransferase
   ATP + AMP → 2 ADP  (cytosol)
   Genes: Cre12.g557600.t1.1 or Cre02.g081550.t1.2 or Cre08.g377100.t1.2

53. ATP:AMP phosphotransferase, chloroplast, EC 2.7.4.3
   ATP + AMP → 2 ADP  (chloroplast)
   Genes: Cre12.g494850.t1.2 or Cre02.g081550.t1.2 or Cre08.g377100.t1.2

54. ATP:AMP phosphotransferase, mitochondria
   ATP + AMP → 2 ADP  (mitochondria)
   Genes: Cre02.g081550.t1.2 or Cre08.g377100.t1.2

55. ATP:dAMP phosphotransferase, chloroplast, EC 2.7.4.11, 2.7.4.13, 2.7.4.3
   ATP + dAMP → ADP + dADP  (chloroplast)
   Genes: Cre12.g494850.t1.2 or Cre02.g081550.t1.2 or Cre08.g377100.t1.2

56. ATP:dAMP phosphotransferase, mitochondria, EC 2.7.4.11, 2.7.4.13, 2.7.4.3
   ATP + dAMP → ADP + dADP  (mitochondria)
   Genes: Cre02.g081550.t1.2 or Cre08.g377100.t1.2

57. dATP:pyruvate 2-O-phosphotransferase, EC 2.7.1.40
   dADP + Phosphoenolpyruvate + H+ → dATP + Pyruvate  (mitochondria)
   Genes: Cre12.g533550.t1.1 or Cre06.g280950.t1.2 or Cre10.g426292.t1.1 or Cre05.g234700.t1.1 or Cre03.g144847.t1.1 or Cre02.g147900.t1.1 or Cre02.g147900.t2.1 or Cre02.g147900.t3.1 or Cre02.g147900.t4.1

58. nucleoside-diphosphate kinase, mitochondria
   ATP + dADP → ADP + dATP  (mitochondria)
   Genes: Cre07.g325734.t1.1

59. ATP:dGDP phosphotransferase, mitochondria, EC 2.7.4.6
   ATP + dGDP + H+ → ADP + dGTP  (mitochondria)
   Genes: Cre07.g325734.t1.1

60. ATP:GDP phosphotransferase
   ATP + GDP → ADP + GTP  (cytosol)
   Genes: Cre12.g558700.t1.2 or Cre16.g650550.t1.2 or Cre16.g650550.t2.1 or Cre16.g654300.t1.2 or Cre07.g325734.t1.1

61. ATP:GDP phosphotransferase, mitochondria, EC 2.7.4.6
   ATP + GDP + H+ → ADP + GTP  (mitochondria)
   Genes: Cre07.g325734.t1.1

62. ATP:IDP phosphotransferase, mitochondria
   ATP + IDP → ADP + ITP  (mitochondria)
   Genes: Cre07.g325734.t1.1

63. ATP phosphohydrolase
   ATP + H2O → ADP + Phosphate + H+  (cytosol)
   Genes: Cre16.g682050.t1.1 or Cre16.g682050.t2.1 or Cre01.g038151.t1.1 or Cre06.g273500.t1.2 or Cre06.g273500.t2.1 or Cre07.g330600.t1.1

64. ATP phosphohydrolase, mitochondria, EC 3.6.1.15, 3.6.1.3, 3.6.1.5
   ATP + H2O → ADP + Phosphate + H+  (mitochondria)
   Genes: Cre01.g038151.t1.1 or Cre06.g273500.t1.2 or Cre06.g273500.t2.1 or Cre07.g330600.t1.1

65. bis(5'-adenosyl)-triphosphatase, EC 3.6.1.29
   P1,P3-Bis(5'-adenosyl) triphosphate + H2O → ADP + AMP + 2 H+  (nucleus)
   Genes: Cre06.g273000.t1.2 or Cre11.g467717.t1.1

66. 2'-Deoxyadenosine 5'-diphosphate:oxidized-thioredoxin 2'-oxidoreductase
   Reduced thioredoxin + ADP → dADP + Oxidized thioredoxin + H2O  (cytosol)
   Genes: Cre12.g492950.t1.2 and (Cre12.g491050.t1.2 or Cre12.g509400.t1.2) and (Cre12.g554850.t1.2 or Cre09.g391900.t1.1)

67. nucleoside-diphosphate kinase
   ATP + dADP → ADP + dATP  (cytosol)
   Genes: Cre12.g558700.t1.2 or Cre16.g650550.t1.2 or Cre16.g650550.t2.1 or Cre16.g654300.t1.2 or Cre07.g325734.t1.1

68. 2'-Deoxyguanosine 5'-diphosphate:oxidized-thioredoxin 2'-oxidoreductase
   GDP + Reduced thioredoxin → dGDP + Oxidized thioredoxin + H2O  (cytosol)
   Genes: Cre12.g492950.t1.2 and (Cre12.g491050.t1.2 or Cre12.g509400.t1.2) and (Cre12.g554850.t1.2 or Cre09.g391900.t1.1)

69. dGTP:pyruvate 2-O-phosphotransferase, cytosol, EC 2.7.1.40
   dGDP + Phosphoenolpyruvate + H+ → dGTP + Pyruvate  (cytosol)
   Genes: Cre12.g533550.t1.1 or Cre06.g280950.t1.2 or Cre10.g426292.t1.1 or Cre05.g234700.t1.1 or Cre03.g144847.t1.1 or Cre02.g147900.t1.1 or Cre02.g147900.t2.1 or Cre02.g147900.t3.1 or Cre02.g147900.t4.1

70. 2'-Deoxyguanosine 5'-triphosphate diphosphohydrolase
   dGTP + H2O → dGMP + Diphosphate + H+  (cytosol)
   Genes: Cre02.g095089.t1.1

71. 2'-Deoxyguanosine 5'-monophosphate phosphohydrolase
   dGMP + H2O ⇌ Deoxyguanosine + Phosphate  (cytosol)
   Genes: Cre10.g456900.t1.2 or Cre13.g573150.t1.1

72. ATP:deoxynucleoside 5'-phosphotransferase
   ATP + Deoxyguanosine → ADP + dGMP + H+  (cytosol)
   Genes: Cre02.g095350.t1.1

73. ATP:dGMP phosphotransferase
   ATP + dGMP → ADP + dGDP  (cytosol)
   Genes: Cre02.g084950.t1.2 or Cre09.g394102.t1.1 or Cre08.g377350.t1.1

74. ATP:dGDP phosphotransferase
   ATP + dGDP → ADP + dGTP  (cytosol)
   Genes: Cre12.g558700.t1.2 or Cre16.g650550.t1.2 or Cre16.g650550.t2.1 or Cre16.g654300.t1.2 or Cre07.g325734.t1.1

75. GDP-apyrase
   GDP + H2O → GMP + Phosphate + H+  (cytosol)
   Genes: Cre06.g273500.t1.2 or Cre06.g273500.t2.1 or Cre07.g330600.t1.1 or Cre03.g184800.t1.1

76. GTP-apyrase
   GTP + H2O → GDP + Phosphate + H+  (cytosol)
   Genes: Cre06.g273500.t1.2 or Cre06.g273500.t2.1 or Cre07.g330600.t1.1

77. ATP:GTP 3'-diphosphotransferase, EC 2.7.6.5
   ATP + GTP → AMP + Guanosine 3'-diphosphate 5'-triphosphate  (cytosol)
   Genes: Cre03.g159800.t1.1 or Cre14.g621351.t1.1

78. Guanosine 3'-diphosphate 5'-triphosphate 5'-phosphohydrolase, EC 3.6.1.11, 3.6.1.40
   Guanosine 3'-diphosphate 5'-triphosphate + H2O ⇌ Guanosine 3',5'-bis(diphosphate) + Phosphate + 2 H+  (cytosol)
   Genes: Cre10.g436500.t1.2

79. guanosine-3',5'-bis(diphosphate) 3'-diphosphatase
   Guanosine 3',5'-bis(diphosphate) + H2O ⇌ GDP + Diphosphate  (cytosol)
   Genes: Cre03.g159800.t1.1 or Cre14.g621351.t1.1

80. GTP:pyruvate 2-O-phosphotransferase, Cytosol
   GDP + Phosphoenolpyruvate + H+ → GTP + Pyruvate  (cytosol)
   Genes: Cre12.g533550.t1.1 or Cre06.g280950.t1.2 or Cre10.g426292.t1.1 or Cre05.g234700.t1.1 or Cre03.g144847.t1.1 or Cre02.g147900.t1.1 or Cre02.g147900.t2.1 or Cre02.g147900.t3.1 or Cre02.g147900.t4.1

81. GTP:pyruvate 2-O-phosphotransferase, mitochondria, EC 2.7.1.40
   GDP + Phosphoenolpyruvate + 2 H+ → GTP + Pyruvate  (mitochondria)
   Genes: Cre12.g533550.t1.1 or Cre10.g426292.t1.1 or Cre05.g234700.t1.1 or Cre03.g144847.t1.1 or Cre02.g147900.t1.1 or Cre02.g147900.t2.1 or Cre02.g147900.t3.1 or Cre02.g147900.t4.1

82. guanylate cyclase, EC 4.6.1.1, 4.6.1.2
   GTP → 3',5'-Cyclic GMP + Diphosphate + H+  (cytosol)
   Genes: Cre01.g053450.t1.1 or Cre16.g649050.t1.1 or Cre16.g649050.t2.1 or Cre07.g320700.t1.1 or Cre07.g321150.t1.1 or Cre07.g348650.t1.2 or Cre09.g387350.t1.2 or Cre09.g388650.t1.1 or Cre09.g387200.t1.1 or Cre07.g320750.t1.1 or Cre12.g527700.t1.1 or Cre13.g607100.t1.2 or Cre12.g547351.t1.2 or Cre14.g628850.t1.1 or Cre02.g117000.t1.1 or Cre13.g564800.t1.1 or Cre16.g688901.t1.2

83. Guanosine 3',5'-cyclic phosphate 5'-nucleotidohydrolase, EC 3.1.4.17, 3.1.4.35
   3',5'-Cyclic GMP + H2O → GMP  (cytosol)
   Genes: Cre12.g499250.t1.1 or Cre12.g499300.t1.2 or Cre14.g617650.t1.1 or Cre14.g617700.t1.1 or Cre02.g141786.t1.1 or Cre11.g467673.t1.1

84. guanylate cyclase, nucleus, EC 4.6.1.1, 4.6.1.2
   GTP → 3',5'-Cyclic GMP + Diphosphate + H+  (nucleus)
   Genes: Cre01.g053450.t1.1 or Cre16.g649050.t1.1 or Cre16.g649050.t2.1 or Cre07.g320700.t1.1 or Cre07.g321150.t1.1 or Cre07.g348650.t1.2 or Cre09.g387350.t1.2 or Cre09.g388650.t1.1

85. Guanosine 3',5'-cyclic phosphate 5'-nucleotidohydrolase, nucleus, EC 3.1.4.17, 3.1.4.35
   3',5'-Cyclic GMP + H2O → GMP + H+  (nucleus)
   Genes: Cre12.g499250.t1.1 or Cre12.g499300.t1.2 or Cre14.g617650.t1.1 or Cre14.g617700.t1.1 or Cre02.g141786.t1.1 or Cre11.g467673.t1.1

86. IMP dehydrogenase, mitochondria, EC 1.1.1.205
   IMP + NAD+ + H2O → Xanthosine 5'-phosphate + NADH + H+  (mitochondria)
   Genes: Cre14.g614300.t1.2

87. GMP synthase (glutamine-hydrolysing), mitochondria, EC 6.3.5.2
   ATP + Xanthosine 5'-phosphate + L-Glutamine + H2O → AMP + Diphosphate + GMP + L-Glutamate + 4 H+  (mitochondria)
   Genes: Cre02.g092900.t1.2

88. GMP synthase, mitochondria, EC 6.3.5.2
   ATP + Xanthosine 5'-phosphate + Ammonium → AMP + Diphosphate + GMP + 4 H+  (mitochondria)
   Genes: Cre02.g092900.t1.2

89. nucleoside-triphosphate diphosphatase (GTP)
   GTP + H2O → GMP + Diphosphate + H+  (cytosol)
   Genes: Cre02.g095089.t1.1

90. nucleoside-triphosphate diphosphatase (XTP)
   XTP + H2O → Xanthosine 5'-phosphate + Diphosphate + H+  (cytosol)
   Genes: Cre02.g095089.t1.1

91. phosphoribosylamine---glycine ligase, chloroplast, EC 6.3.4.13
   ATP + 5-Phospho-beta-D-ribosylamine + Glycine → ADP + Phosphate + N1-(5-Phospho-D-ribosyl)glycinamide + H+  (chloroplast)
   Genes: Cre18.g749497.t1.1 or Cre18.g749647.t1.1

92. phosphoribosylformylglycinamidine synthase, chloroplast, EC 6.3.5.3
   ATP + N2-Formyl-N1-(5-phospho-D-ribosyl)glycinamide + L-Glutamine + H2O → ADP + Phosphate + 2-(Formamido)-N1-(5-phospho-D-ribosyl)acetamidine + L-Glutamate + H+  (chloroplast)
   Genes: Cre08.g364800.t1.2

93. phosphoribosylformylglycinamidine cyclo-ligase, chloroplast, EC 6.3.3.1
   ATP + 2-(Formamido)-N1-(5-phospho-D-ribosyl)acetamidine → ADP + Phosphate + 5-amino-1-(5-phospho-D-ribosyl)imidazole + H+  (chloroplast)
   Genes: Cre07.g318750.t1.2

94. phosphoribosylaminoimidazole carboxylase, chloroplast, EC 4.1.1.21
   5-amino-1-(5-phospho-D-ribosyl)imidazole + CO2 ⇌ 5-amino-1-(5-phospho-D-ribosyl)imidazole-4-carboxylate + H+  (chloroplast)
   Genes: Cre12.g503300.t1.2

95. phosphoribosylaminoimidazolesuccinocarboxamide synthase, chloroplast, EC 6.3.2.6
   ATP + 5-amino-1-(5-phospho-D-ribosyl)imidazole-4-carboxylate + L-Aspartate → ADP + Phosphate + (S)-2-[5-Amino-1-(5-phospho-D-ribosyl)imidazole-4-carboxamido]succinate + H+  (chloroplast)
   Genes: Cre03.g202113.t1.1

96. sulfate adenylyltransferase
   ATP + Sulfate + H+ → Diphosphate + Adenosine 5'-phosphosulfate  (cytosol)
   Genes: Cre02.g107450.t1.2 or Cre03.g203850.t1.2

97. ATP:adenylylsulfate 3'-phosphotransferase
   ATP + Adenosine 5'-phosphosulfate → ADP + 3'-Phosphoadenylyl sulfate + H+  (cytosol)
   Genes: Cre16.g677500.t1.2

98. 3'-Phosphoadenylylsulfate:protein-tyrosine O-sulfotransferase
   3'-Phosphoadenylyl sulfate + L-Tyrosine → Adenosine 3',5'-bisphosphate + Protein L-tyrosine sulfate  (cytosol)
   Genes: Cre10.g465450.t1.2

99. Adenosine 3',5'-bisphosphate 3'-phosphohydrolase, EC 3.1.3.7, 3.1.3.97
   Adenosine 3',5'-bisphosphate + H2O → AMP + Phosphate  (cytosol)
   Genes: Cre08.g376100.t1.2 or Cre01.g030250.t1.2

100. urate oxidase, EC 1.7.3.3
   Urate + O2 + H2O → 5-Hydroxyisourate + Hydrogen peroxide + H+  (mitochondria)
   Genes: Cre12.g504950.t1.2

101. hydroxyisourate hydrolase, EC 3.5.2.17
   5-Hydroxyisourate + H2O → 5-Hydroxy-2-oxo-4-ureido-2,5-dihydro-1H-imidazole-5-carboxylate  (mitochondria)
   Genes: Cre17.g735950.t1.2

102. allantoin synthetase
   5-Hydroxy-2-oxo-4-ureido-2,5-dihydro-1H-imidazole-5-carboxylate → Allantoin + CO2 + H+  (mitochondria)

103. (S)(+)-allantoin amidohydrolase, EC 3.5.2.5
   Allantoin + H2O + H+ → Allantoate  (mitochondria)
   Genes: Cre13.g592050.t1.2

104. allantoate amidinohydrolase, EC 3.5.3.4
   Allantoate + H2O + H+ ⇌ (-)-Ureidoglycolate + Urea  (mitochondria)

105. ureidoglycine aminohydrolase, EC 3.5.3.9
   Ureidoglycine + H2O + H+ ⇌ (-)-Ureidoglycolate + Ammonium  (mitochondria)
   Genes: Cre06.g290000.t1.1

106. allantoate amidinohydrolase (decarboxylating), EC 3.5.3.9
   Allantoate + H2O + H+ → Ureidoglycine + Ammonium + CO2  (mitochondria)
   Genes: Cre13.g580700.t1.1

107. ATP:AMP phosphotransferase, flagella
   ATP + AMP → 2 ADP  (flagellum)
   Genes: Cre12.g519950.t1.1

108. ATP:GMP phosphotransferase
   ATP + GMP → ADP + GDP  (flagellum)
   Genes: Cre12.g519950.t1.1

109. urate oxidase (NADH dependent)
   Urate + O2 + NADH → 5-Hydroxyisourate + NAD+ + H2O  (mitochondria)
   Genes: Cre16.g652050.t1.2

110. Uridine hydrolase, EC 3.2.2.3
   Uridine + H2O → D-Ribose + Uracil  (cytosol)
   Genes: Cre06.g271050.t1.1 or Cre09.g411500.t1.1 or Cre09.g411500.t2.1

111. ATP:deoxynucleoside 5'-phosphotransferase
   ATP + Deoxycytidine → ADP + dCMP + H+  (cytosol)
   Genes: Cre02.g095350.t1.1

112. 2'-Deoxyadenosine 5'-monophosphate phosphohydrolase
   dAMP + H2O ⇌ Deoxyadenosine + Phosphate  (cytosol)
   Genes: Cre10.g456900.t1.2 or Cre13.g573150.t1.1

113. adenosine deaminase
   Deoxyadenosine + H2O + H+ → Deoxyinosine + Ammonium  (cytosol)
   Genes: Cre03.g161000.t1.1 or Cre05.g246377.t1.1

114. ATP:deoxynucleoside 5'-phosphotransferase
   ATP + Deoxyadenosine → ADP + dAMP + H+  (cytosol)
   Genes: Cre02.g095350.t1.1

115. ATP:dAMP phosphotransferase
   ATP + dAMP → ADP + dADP  (cytosol)
   Genes: Cre12.g557600.t1.1 or Cre02.g081550.t1.2 or Cre08.g377100.t1.2

116. ATP:IDP phosphotransferase
   ATP + IDP → ADP + ITP  (cytosol)
   Genes: Cre12.g558700.t1.2 or Cre16.g650550.t1.2 or Cre16.g650550.t2.1 or Cre16.g654300.t1.2 or Cre07.g325734.t1.1

117. ITP-apyrase
   ITP + H2O → IDP + Phosphate + H+  (cytosol)
   Genes: Cre06.g273500.t1.2 or Cre06.g273500.t2.1 or Cre07.g330600.t1.1

118. IDP-apyrase, EC 3.6.1.5, 3.6.1.6, 3.6.1.64
   IDP + H2O → IMP + Phosphate + H+  (cytosol)
   Genes: Cre06.g273500.t1.2 or Cre06.g273500.t2.1 or Cre07.g330600.t1.1

119. Inosine 5'-triphosphate pyrophosphohydrolase
   ITP + H2O → IMP + Diphosphate + H+  (cytosol)
   Genes: Cre02.g095089.t1.1 or Cre13.g568950.t1.1

Genes: Cre13.g565450.t1.2, Cre13.g565321.t1.1, Cre17.g704850.t1.2, Cre17.g708100.t1.2, Cre04.g217934.t1.1, Cre08.g358900.t1.2, Cre10.g456900.t1.2, Cre13.g573150.t1.1, Cre12.g537581.t1.1, Cre12.g550700.t1.2, Cre03.g159800.t1.1, Cre14.g621351.t1.1, Cre10.g436500.t1.2, Cre12.g503300.t1.2, Cre06.g290000.t1.1, Cre06.g276700.t1.2, Cre16.g677500.t1.2, Cre16.g648850.t1.2, Cre01.g053450.t1.1, Cre06.g300500.t1.1, Cre09.g387200.t1.1, Cre07.g320750.t1.1, Cre12.g527700.t1.1, Cre13.g607100.t1.2, Cre12.g547351.t1.2, Cre14.g628850.t1.1, Cre02.g117000.t1.1, Cre03.g161000.t1.1, Cre05.g246377.t1.1, Cre03.g204601.t1.1, Cre06.g273500.t1.2, Cre06.g273500.t2.1, Cre07.g330600.t1.1, Cre03.g184800.t1.1, Cre04.g224100.t1.2, Cre04.g224100.t2.1, Cre17.g734100.t1.2, Cre12.g533550.t1.1, Cre06.g280950.t1.2, Cre10.g426292.t1.1, Cre05.g234700.t1.1, Cre03.g144847.t1.1, Cre02.g147900.t1.1, Cre02.g147900.t2.1, Cre02.g147900.t3.1, Cre02.g147900.t4.1, Cre02.g084950.t1.2, Cre09.g394102.t1.1, Cre08.g377350.t1.1, Cre12.g531700.t1.1, Cre12.g499250.t1.1, Cre12.g509550.t1.1, Cre14.g617650.t1.1, Cre14.g617700.t1.1, Cre02.g141786.t1.1, Cre07.g342350.t1.2, Cre11.g467673.t1.1, Cre01.g015200.t1.1, Cre02.g080550.t1.1, Cre13.g605100.t1.2, Cre16.g658075.t1.1, Cre03.g189450.t1.2, Cre03.g189500.t1.2, Cre08.g367800.t1.2, Cre06.g285200.t1.1, Cre08.g373550.t1.2, Cre02.g106500.t1.2, Cre03.g184400.t1.2, Cre09.g396900.t1.2, Cre13.g580700.t1.1, Cre12.g557600.t1.1, Cre02.g081550.t1.2, Cre08.g377100.t1.2, Cre12.g494850.t1.2, Cre12.g558700.t1.2, Cre16.g650550.t1.2, Cre16.g650550.t2.1, Cre16.g654300.t1.2, Cre07.g325734.t1.1, Cre13.g592050.t1.2, Cre16.g682050.t1.1, Cre16.g682050.t2.1, Cre01.g038151.t1.1, Cre08.g376100.t1.2, Cre01.g030250.t1.2, Cre06.g273000.t1.2, Cre11.g467717.t1.1, Cre01.g031550.t1.1, Cre12.g492950.t1.2, Cre12.g491050.t1.2, Cre12.g509400.t1.2, Cre12.g554850.t1.2, Cre09.g391900.t1.1, Cre02.g095089.t1.1, Cre12.g499300.t1.2, Cre02.g092900.t1.2, Cre16.g649050.t1.1, Cre16.g649050.t2.1, Cre07.g320700.t1.1, Cre07.g321150.t1.1, Cre07.g348650.t1.2, Cre09.g387350.t1.2, Cre09.g388650.t1.1, Cre13.g564800.t1.1, Cre16.g688901.t1.2, Cre03.g145267.t1.1, Cre17.g735950.t1.2, Cre14.g614300.t1.2, Cre13.g568950.t1.1, Cre10.g465450.t1.2, Cre18.g749497.t1.1, Cre18.g749647.t1.1, Cre03.g202113.t1.1, Cre05.g234638.t1.1, Cre07.g318750.t1.2, Cre08.g364800.t1.2, Cre08.g378850.t1.2, Cre09.g394550.t1.2, Cre02.g107450.t1.2, Cre03.g203850.t1.2, Cre12.g504950.t1.2, Cre12.g545101.t1.1, Cre12.g519950.t1.1, Cre16.g652050.t1.2, Cre06.g271050.t1.1, Cre09.g411500.t1.1, Cre09.g411500.t2.1, Cre02.g095350.t1.1